Pathway: Steroid degradation - Streptomyces lydicus 103
KEGG pathway slc00984
Organism: Streptomyces lydicus 103 (Prokaryotes > Bacteria > Actinomycetota > Streptomyces)
Derived from the reference map by orthology, which does not show that the pathway is active here.
Only part of this genome's gene assignments is listed here.
Class: Metabolism > Xenobiotics biodegradation and metabolism

Reactions
- Cholesterol => Cholest-4-en-3-one. Cholesterol + Oxygen <=> Cholest-4-en-3-one + Hydrogen peroxide (R01459, EC 1.1.3.6). Catalysed by cholesterol oxidase: SL103_31830.
- 3-[(3aS,4S,7aS)-7a-Methyl-1,5-dioxo-octahydro-1H-inden-4-yl]propanoate => 3-[(3aS,4S,7aS)-7a-Methyl-1,5-dioxo-octahydro-1H-inden-4-yl]propanoyl-CoA. ATP + 3-[(3aS,4S,7aS)-7a-Methyl-1,5-dioxo-octahydro-1H-inden-4-yl]propanoate + CoA <=> AMP + Diphosphate + 3-[(3aS,4S,7aS)-7a-Methyl-1,5-dioxo-octahydro-1H-inden-4-yl]propanoyl-CoA (R10769, EC 6.2.1.41). Catalysed by HIP---CoA ligase: SL103_02730.
- 3-[(3aS,4S,5R,7aS)-5-Hydroxy-7a-methyl-1-oxooctahydro-1H-inden-4-yl]-3-oxopropanoyl-CoA => Acetyl-CoA + (3aS,4S,5R,7aS)-5-Hydroxy-7a-methyl-1-oxooctahydro-1H-indene-4-carboxyl-CoA. 3-[(3aS,4S,5R,7aS)-5-Hydroxy-7a-methyl-1-oxooctahydro-1H-inden-4-yl]-3-oxopropanoyl-CoA + CoA <=> (3aS,4S,5R,7aS)-5-Hydroxy-7a-methyl-1-oxooctahydro-1H-indene-4-carboxyl-CoA + Acetyl-CoA (R13479, EC 2.3.1.16). Catalysed by acetyl-CoA acyltransferase: SL103_07530, SL103_07640, SL103_15010, SL103_26170.
- 9-Carboxy-6-methyl-3,7-dioxononanoyl-CoA => Acetyl-CoA + 7-Carboxy-4-methyl-5-oxoheptanoyl-CoA. 9-Carboxy-6-methyl-3,7-dioxononanoyl-CoA + CoA <=> 7-Carboxy-4-methyl-5-oxoheptanoyl-CoA + Acetyl-CoA (R13483, EC 2.3.1.16). Catalysed by acetyl-CoA acyltransferase: SL103_07530, SL103_07640, SL103_15010, SL103_26170.
- Delta4-Dafachronic acid => (25S)-3-Oxocholest-4-en-26-oyl-CoA. ATP + Delta4-Dafachronic acid + CoA <=> AMP + Diphosphate + (25S)-3-Oxocholest-4-en-26-oyl-CoA (R10770, EC 6.2.1.42). Catalysed by 3-oxocholest-4-en-26-oate---CoA ligase: SL103_13405.
- (25R)-3-Oxocholest-4-en-26-oate => (25R)-3-Oxocholest-4-en-26-oyl-CoA. (25R)-3-Oxocholest-4-en-26-oate + ATP + CoA <=> (25R)-3-Oxocholest-4-en-26-oyl-CoA + AMP + Diphosphate (R13461, EC 6.2.1.42). Catalysed by 3-oxocholest-4-en-26-oate---CoA ligase: SL103_13405.
- 3,24-Dioxocholest-4-en-26-oyl-CoA => Propanoyl-CoA + 3-Oxochol-4-en-24-oyl-CoA. 3,24-Dioxocholest-4-en-26-oyl-CoA + CoA <=> 3-Oxochol-4-en-24-oyl-CoA + Propanoyl-CoA (R13467, EC 2.3.1.16). Catalysed by acetyl-CoA acyltransferase: SL103_07530, SL103_07640, SL103_15010, SL103_26170.
- 3,22-Dioxochol-4-en-24-oyl-CoA => Acetyl-CoA + 3-Oxopregnene-20-carboxyl-CoA. 3,22-Dioxochol-4-en-24-oyl-CoA + CoA <=> 3-Oxopregnene-20-carboxyl-CoA + Acetyl-CoA (R13471, EC 2.3.1.16). Catalysed by acetyl-CoA acyltransferase: SL103_07530, SL103_07640, SL103_15010, SL103_26170.
- 3-Oxo-4,17-pregnadiene-20-carboxyl-CoA => 17-Hydroxy-3-oxo-4-pregnene-20-carboxyl-CoA. 3-Oxo-4,17-pregnadiene-20-carboxyl-CoA + H2O <=> 17-Hydroxy-3-oxo-4-pregnene-20-carboxyl-CoA (R13473, EC 4.2.1.-). Catalysed by 3-oxo-4,17-pregnadiene-20-carboxyl-CoA hydratase beta subunit: SL103_35015.
